2-Oxocarboxylic acid metabolism - Chitinophaga agri
KEGG pathway chih01210
Organism: Chitinophaga agri (Prokaryotes > Bacteria > Bacteroidota > Chitinophaga)
Derived from the reference map by orthology, which does not show that the pathway is active here.
Class: Pathway map

Valine/isoleucine biosynthesis, pyruvate => valine / 2-oxobutanoate => isoleucine (module M00019, complete in this genome)
(1) Pyruvate => (S)-2-Acetolactate. (S)-2-Acetolactate + CO2 <=> 2 Pyruvate (R00226, EC 2.2.1.6). Catalysed by acetolactate synthase I/II/III large subunit: ilvB (GWR21_25020); acetolactate synthase I/III small subunit: ilvN (GWR21_25025).
(2) (S)-2-Acetolactate <=> 3-Hydroxy-3-methyl-2-oxobutanoic acid (R05071, EC 1.1.1.86). Catalysed by ketol-acid reductoisomerase: ilvC (GWR21_25030).
(3) 3-Hydroxy-3-methyl-2-oxobutanoic acid => (R)-2,3-Dihydroxy-3-methylbutanoate. (R)-2,3-Dihydroxy-3-methylbutanoate + NADP+ <=> 3-Hydroxy-3-methyl-2-oxobutanoic acid + NADPH + H+ (R04440, EC 1.1.1.86). Catalysed by ketol-acid reductoisomerase: ilvC.
* Alternative to steps 2-3: (S)-2-Acetolactate => (R)-2,3-Dihydroxy-3-methylbutanoate. (R)-2,3-Dihydroxy-3-methylbutanoate + NADP+ <=> (S)-2-Acetolactate + NADPH + H+ (R04439, EC 1.1.1.86). Catalysed by ketol-acid reductoisomerase: ilvC.
(4) (R)-2,3-Dihydroxy-3-methylbutanoate => 3-Methyl-2-oxobutanoic acid. (R)-2,3-Dihydroxy-3-methylbutanoate <=> 3-Methyl-2-oxobutanoic acid + H2O (R04441, EC 4.2.1.9). Catalysed by dihydroxy-acid dehydratase: ilvD (GWR21_25015).
(5) 3-Methyl-2-oxobutanoic acid <=> L-Valine. L-Valine + 2-Oxoglutarate <=> 3-Methyl-2-oxobutanoic acid + L-Glutamate (R01214, EC 2.6.1.42). Catalysed by branched-chain amino acid aminotransferase: GWR21_14130, GWR21_23430, GWR21_25010.
(6) New starting compound: 2-Oxobutanoate => (S)-2-Aceto-2-hydroxybutanoate. Pyruvate + 2-Oxobutanoate <=> (S)-2-Aceto-2-hydroxybutanoate + CO2 (R08648, EC 2.2.1.6). Catalysed by acetolactate synthase I/II/III large subunit: ilvB; acetolactate synthase I/III small subunit: ilvN.
(7) (S)-2-Aceto-2-hydroxybutanoate <=> (R)-3-Hydroxy-3-methyl-2-oxopentanoate (R05069, EC 1.1.1.86). Catalysed by ketol-acid reductoisomerase: ilvC.
(8) (R)-3-Hydroxy-3-methyl-2-oxopentanoate => (R)-2,3-Dihydroxy-3-methylpentanoate. (R)-2,3-Dihydroxy-3-methylpentanoate + NADP+ <=> (R)-3-Hydroxy-3-methyl-2-oxopentanoate + NADPH + H+ (R05068, EC 1.1.1.86). Catalysed by ketol-acid reductoisomerase: ilvC.
(9) (R)-2,3-Dihydroxy-3-methylpentanoate => (S)-3-Methyl-2-oxopentanoic acid. (R)-2,3-Dihydroxy-3-methylpentanoate <=> (S)-3-Methyl-2-oxopentanoic acid + H2O (R05070, EC 4.2.1.9). Catalysed by dihydroxy-acid dehydratase: ilvD.
(10) (S)-3-Methyl-2-oxopentanoic acid <=> L-Isoleucine. L-Isoleucine + 2-Oxoglutarate <=> (S)-3-Methyl-2-oxopentanoic acid + L-Glutamate (R02199, EC 2.6.1.42). Catalysed by branched-chain amino acid aminotransferase: GWR21_14130, GWR21_23430, GWR21_25010.

Citrate cycle, first carbon oxidation, oxaloacetate => 2-oxoglutarate (module M00010, complete in this genome)
(1) Oxaloacetate + Acetyl-CoA => Citrate. Citrate + CoA <=> Acetyl-CoA + H2O + Oxaloacetate (R00351, EC 2.3.3.1). Catalysed by citrate synthase: GWR21_13910.
(2) Citrate => Isocitrate. Citrate <=> cis-Aconitate + H2O (R01325, EC 4.2.1.3). Catalysed by aconitate hydratase 2 / 2-methylisocitrate dehydratase: GWR21_25765; aconitate hydratase A / 2-methylisocitrate dehydratase: GWR21_25530. Then: Isocitrate <=> cis-Aconitate + H2O (R01900, EC 4.2.1.3). Catalysed by aconitate hydratase 2 / 2-methylisocitrate dehydratase: GWR21_25765; aconitate hydratase A / 2-methylisocitrate dehydratase: GWR21_25530. Alternatively: Citrate <=> Isocitrate (R01324, EC 4.2.1.3). Catalysed by aconitate hydratase 2 / 2-methylisocitrate dehydratase: GWR21_25765; aconitate hydratase A / 2-methylisocitrate dehydratase: GWR21_25530.
(3) Isocitrate => 2-Oxoglutarate. Isocitrate + NADP+ <=> Oxalosuccinate + NADPH + H+ (R01899, EC 1.1.1.42). Catalysed by isocitrate dehydrogenase: icd (GWR21_12425), GWR21_12430. Then: Oxalosuccinate <=> 2-Oxoglutarate + CO2 (R00268, EC 1.1.1.42). Catalysed by isocitrate dehydrogenase: icd, GWR21_12430. Alternatively: Isocitrate + NADP+ <=> 2-Oxoglutarate + CO2 + NADPH + H+ (R00267, EC 1.1.1.42). Catalysed by isocitrate dehydrogenase: icd, GWR21_12430.

Leucine biosynthesis, 2-oxoisovalerate => 2-oxoisocaproate (module M00432, complete in this genome)
(1) 3-Methyl-2-oxobutanoic acid + Acetyl-CoA => alpha-Isopropylmalate. alpha-Isopropylmalate + CoA <=> Acetyl-CoA + 3-Methyl-2-oxobutanoic acid + H2O (R01213, EC 2.3.3.13). Catalysed by 2-isopropylmalate synthase: GWR21_25380.
(2) alpha-Isopropylmalate => (2R,3S)-3-Isopropylmalate. alpha-Isopropylmalate <=> 2-Isopropylmaleate + H2O (R03968, EC 4.2.1.33). Catalysed by 3-isopropylmalate/(R)-2-methylmalate dehydratase large subunit: leuC (GWR21_25360); 3-isopropylmalate/(R)-2-methylmalate dehydratase small subunit: leuD (GWR21_25370). Then: (2R,3S)-3-Isopropylmalate <=> 2-Isopropylmaleate + H2O (R04001, EC 4.2.1.33). Catalysed by 3-isopropylmalate/(R)-2-methylmalate dehydratase large subunit: leuC; 3-isopropylmalate/(R)-2-methylmalate dehydratase small subunit: leuD.
(3) (2R,3S)-3-Isopropylmalate => 4-Methyl-2-oxopentanoate. (2R,3S)-3-Isopropylmalate + NAD+ <=> (2S)-2-Isopropyl-3-oxosuccinate + NADH + H+ (R04426, EC 1.1.1.85). Catalysed by 3-isopropylmalate dehydrogenase: leuB (GWR21_25375). Then: 4-Methyl-2-oxopentanoate + CO2 <=> (2S)-2-Isopropyl-3-oxosuccinate (R01652). Non-enzymatic.

Ornithine biosynthesis, glutamate => ornithine (module M00028, partly present)
(1) L-Glutamate => N-Acetyl-L-glutamate. Reaction R00259. No gene is listed for this step.
(2) N-Acetyl-L-glutamate => N-Acetyl-L-glutamate 5-phosphate. ATP + N-Acetyl-L-glutamate <=> ADP + N-Acetyl-L-glutamate 5-phosphate (R02649, EC 2.7.2.8). Catalysed by acetylglutamate kinase: argB (GWR21_12210).
(3) N-Acetyl-L-glutamate 5-phosphate => N-Acetyl-L-glutamate 5-semialdehyde. N-Acetyl-L-glutamate 5-semialdehyde + Orthophosphate + NADP+ <=> N-Acetyl-L-glutamate 5-phosphate + NADPH + H+ (R03443, EC 1.2.1.38). Catalysed by N-acetyl-gamma-glutamyl-phosphate reductase: GWR21_12225.
(4) N-Acetyl-L-glutamate 5-semialdehyde => N-Acetylornithine. N-Acetylornithine + 2-Oxoglutarate <=> N-Acetyl-L-glutamate 5-semialdehyde + L-Glutamate (R02283, EC 2.6.1.11). Catalysed by acetylornithine/N-succinyldiaminopimelate aminotransferase: GWR21_12220.
(5) N-Acetylornithine => L-Ornithine. Reaction R00669 or R02282. No gene is listed for this step.

Isoleucine biosynthesis, pyruvate => 2-oxobutanoate (module M00535, partly present)
(1) Pyruvate => (R)-2-Methylmalate. Reaction R07399. No gene is listed for this step.
(2) (R)-2-Methylmalate => 2-Methylmaleate. (R)-2-Methylmalate <=> 2-Methylmaleate + H2O (R03896, EC 4.2.1.35). Catalysed by 3-isopropylmalate/(R)-2-methylmalate dehydratase large subunit: leuC; 3-isopropylmalate/(R)-2-methylmalate dehydratase small subunit: leuD.
(3) 2-Methylmaleate => D-erythro-3-Methylmalate. 2-Methylmaleate + H2O <=> D-erythro-3-Methylmalate (R03898, EC 4.2.1.35). Catalysed by 3-isopropylmalate/(R)-2-methylmalate dehydratase large subunit: leuC; 3-isopropylmalate/(R)-2-methylmalate dehydratase small subunit: leuD.
(4) D-erythro-3-Methylmalate => 2-Oxobutanoate. 2-Oxobutanoate + CO2 + NADH + H+ <=> D-erythro-3-Methylmalate + NAD+ (R00994, EC 1.1.1.85). Catalysed by 3-isopropylmalate dehydrogenase: leuB.

Further reactions
* L-Aspartate => 4-Phospho-L-aspartate. ATP + L-Aspartate <=> ADP + 4-Phospho-L-aspartate (R00480, EC 2.7.2.4). Catalysed by aspartate kinase: GWR21_07650, GWR21_13700.
* 4-Phospho-L-aspartate => L-Aspartate 4-semialdehyde. L-Aspartate 4-semialdehyde + Orthophosphate + NADP+ <=> 4-Phospho-L-aspartate + NADPH + H+ (R02291, EC 1.2.1.11). Catalysed by aspartate-semialdehyde dehydrogenase: GWR21_18320.
* Links 2-Oxoglutarate + L-Phenylalanine and L-Glutamate + Phenylpyruvate. L-Phenylalanine + 2-Oxoglutarate <=> Phenylpyruvate + L-Glutamate (R00694, EC 2.6.1.1). Catalysed by aspartate aminotransferase: GWR21_11025, GWR21_18705, GWR21_23640.
* Links 2-Oxoglutarate + L-Tyrosine and L-Glutamate + 3-(4-Hydroxyphenyl)pyruvate. L-Tyrosine + 2-Oxoglutarate <=> 3-(4-Hydroxyphenyl)pyruvate + L-Glutamate (R00734, EC 2.6.1.1). Catalysed by aspartate aminotransferase: GWR21_11025, GWR21_18705, GWR21_23640.
* 2-Oxoglutarate => Succinyl-CoA. 2 Reduced ferredoxin + Succinyl-CoA + CO2 + 2 H+ <=> 2 Oxidized ferredoxin + 2-Oxoglutarate + CoA (R01197, EC 1.2.7.11, 1.2.7.3). Catalysed by 2-oxoglutarate/2-oxoacid ferredoxin oxidoreductase subunit alpha: GWR21_21345; 2-oxoglutarate/2-oxoacid ferredoxin oxidoreductase subunit beta: GWR21_20720.
* 2-Oxoglutarate => Succinyl-CoA. 2-Oxoglutarate + CoA + NAD+ <=> Succinyl-CoA + CO2 + NADH + H+ (R08549, EC 1.2.1.105). Catalysed by 2-oxoglutarate dehydrogenase E1 component: GWR21_13545; dihydrolipoyl dehydrogenase: lpdA (GWR21_11055); 2-oxoglutarate dehydrogenase E2 component (dihydrolipoamide succinyltransferase): odhB (GWR21_13540), GWR21_26915.
* 2-Oxoadipate => Glutaryl-CoA. 2-Oxoadipate + CoA + NAD+ <=> Glutaryl-CoA + CO2 + NADH + H+ (R01933, EC 1.2.1.-). Catalysed by dihydrolipoyl dehydrogenase: lpdA; 2-oxoglutarate dehydrogenase E2 component (dihydrolipoamide succinyltransferase): odhB, GWR21_26915.
* Pyruvate => Acetyl-CoA. Pyruvate + CoA + NAD+ <=> Acetyl-CoA + CO2 + NADH + H+ (R00209, EC 1.2.1.104). Catalysed by pyruvate dehydrogenase E1 component subunit alpha: pdhA (GWR21_07880); pyruvate dehydrogenase E1 component subunit beta: GWR21_11705; dihydrolipoyl dehydrogenase: lpdA; pyruvate dehydrogenase E2 component (dihydrolipoyllysine-residue acetyltransferase): GWR21_14665.
* Pyruvate => Acetyl-CoA. 2 Reduced ferredoxin + Acetyl-CoA + CO2 + 2 H+ <=> 2 Oxidized ferredoxin + Pyruvate + CoA (R01196, EC 1.2.7.11). Catalysed by 2-oxoglutarate/2-oxoacid ferredoxin oxidoreductase subunit alpha: GWR21_21345; 2-oxoglutarate/2-oxoacid ferredoxin oxidoreductase subunit beta: GWR21_20720.
* 3-Methyl-2-oxobutanoic acid => 2-Methylpropanoyl-CoA. 3-Methyl-2-oxobutanoic acid + CoA + NAD+ <=> 2-Methylpropanoyl-CoA + CO2 + NADH + H+ (R01210, EC 1.2.1.25). Catalysed by dihydrolipoyl dehydrogenase: lpdA; 2-oxoisovalerate dehydrogenase E1 component: GWR21_19610, GWR21_23145.
* 2-Oxobutanoate <=> (S)-2-Aminobutanoate. (S)-2-Aminobutanoate + 2-Oxoglutarate <=> 2-Oxobutanoate + L-Glutamate (R10991, EC 2.6.1.42). Catalysed by branched-chain amino acid aminotransferase: GWR21_14130, GWR21_23430, GWR21_25010.
* (S)-3-Methyl-2-oxopentanoic acid => (S)-2-Methylbutanoyl-CoA. (S)-3-Methyl-2-oxopentanoic acid + CoA + NAD+ <=> (S)-2-Methylbutanoyl-CoA + CO2 + NADH + H+ (R03171, EC 1.2.1.25). Catalysed by dihydrolipoyl dehydrogenase: lpdA; 2-oxoisovalerate dehydrogenase E1 component: GWR21_19610, GWR21_23145.
* Oxaloacetate <=> L-Aspartate. L-Aspartate + 2-Oxoglutarate <=> Oxaloacetate + L-Glutamate (R00355, EC 2.6.1.1). Catalysed by aspartate aminotransferase: GWR21_11025, GWR21_18705, GWR21_23640.
* alpha-Isopropylmalate => (2R,3S)-3-Isopropylmalate. (2R,3S)-3-Isopropylmalate <=> alpha-Isopropylmalate (R10170, EC 4.2.1.33). Catalysed by 3-isopropylmalate/(R)-2-methylmalate dehydratase large subunit: leuC; 3-isopropylmalate/(R)-2-methylmalate dehydratase small subunit: leuD.
* (2R,3S)-3-Isopropylmalate => 4-Methyl-2-oxopentanoate. (2R,3S)-3-Isopropylmalate + NAD+ <=> 4-Methyl-2-oxopentanoate + CO2 + NADH + H+ (R10052, EC 1.1.1.85). Catalysed by 3-isopropylmalate dehydrogenase: leuB.
* 4-Methyl-2-oxopentanoate <=> L-Leucine. L-Leucine + 2-Oxoglutarate <=> 4-Methyl-2-oxopentanoate + L-Glutamate (R01090, EC 2.6.1.42). Catalysed by branched-chain amino acid aminotransferase: GWR21_14130, GWR21_23430, GWR21_25010.
* 4-Methyl-2-oxopentanoate => 3-Methylbutanoyl-CoA. 4-Methyl-2-oxopentanoate + CoA + NAD+ <=> 3-Methylbutanoyl-CoA + CO2 + NADH + H+ (R01651, EC 1.2.1.25). Catalysed by dihydrolipoyl dehydrogenase: lpdA; 2-oxoisovalerate dehydrogenase E1 component: GWR21_19610, GWR21_23145.
* 2-(2'-Methylthio)ethylmalic acid <=> 3-(2'-Methylthio)ethylmalic acid (R08620, EC 4.2.1.170). Catalysed by 3-isopropylmalate/(R)-2-methylmalate dehydratase large subunit: leuC.
* Links 2-Oxo-5-methylthiopentanoic acid and Homomethionine. 2-Oxo-5-methylthiopentanoic acid + L-Amino acid <=> Homomethionine + 2-Oxo acid (R08622, EC 2.6.1.-). Catalysed by branched-chain amino acid aminotransferase: GWR21_14130, GWR21_23430, GWR21_25010.
* 2-(3'-Methylthio)propylmalic acid <=> 3-(3'-Methylthio)propylmalic acid (R08624, EC 4.2.1.170). Catalysed by 3-isopropylmalate/(R)-2-methylmalate dehydratase large subunit: leuC.
* Links 2-Oxo-6-methylthiohexanoic acid and Dihomomethionine. 2-Oxo-6-methylthiohexanoic acid + L-Amino acid <=> Dihomomethionine + 2-Oxo acid (R08626, EC 2.6.1.-). Catalysed by branched-chain amino acid aminotransferase: GWR21_14130, GWR21_23430, GWR21_25010.
* 2-(4'-Methylthio)butylmalic acid <=> 3-(4'-Methylthio)butylmalic acid (R08628, EC 4.2.1.170). Catalysed by 3-isopropylmalate/(R)-2-methylmalate dehydratase large subunit: leuC.
* 2-(5'-Methylthio)pentylmalic acid <=> 3-(5'-Methylthio)pentylmalic acid (R08634, EC 4.2.1.170). Catalysed by 3-isopropylmalate/(R)-2-methylmalate dehydratase large subunit: leuC.
* 2-(6'-Methylthio)hexylmalic acid <=> 3-(6'-Methylthio)hexylmalic acid (R08641, EC 4.2.1.170). Catalysed by 3-isopropylmalate/(R)-2-methylmalate dehydratase large subunit: leuC.
* 2-(7'-Methylthio)heptylmalic acid <=> 3-(7'-Methylthio)heptylmalic acid (R08645, EC 4.2.1.170). Catalysed by 3-isopropylmalate/(R)-2-methylmalate dehydratase large subunit: leuC.

Modules complete in this genome
* Valine/isoleucine biosynthesis, pyruvate => valine / 2-oxobutanoate => isoleucine (M00019)
* Citrate cycle, first carbon oxidation, oxaloacetate => 2-oxoglutarate (M00010)
* Citrate cycle, second carbon oxidation, 2-oxoglutarate => oxaloacetate (M00011)
* Leucine biosynthesis, 2-oxoisovalerate => 2-oxoisocaproate (M00432)
* Pyruvate oxidation, pyruvate => acetyl-CoA (M00307)
